Pathway: Metabolic pathways - Microvirgula aerodenitrificans (part 1 of 7)
KEGG pathway maer01100
Organism: Microvirgula aerodenitrificans (Prokaryotes > Bacteria > Betaproteobacteria > Microvirgula)
Projected from a reference pathway through KEGG orthologs, so not all of it need apply to this organism.
Class: Pathway map

## Fatty acid biosynthesis, elongation (module M00083, complete in this genome)
1) Acetyl-[acyl-carrier protein] + Malonyl-[acyl-carrier protein] <=> Acetoacetyl-[acp]. Acetyl-[acyl-carrier protein] + Malonyl-[acyl-carrier protein] <=> Acetoacetyl-[acp] + CO2 + Acyl-carrier protein (R04355, EC 2.3.1.179, 2.3.1.41). Catalysed by 3-oxoacyl-[acyl-carrier-protein] synthase I: DAI18_09445; 3-oxoacyl-[acyl-carrier-protein] synthase II: DAI18_09460, fabF (DAI18_09760).
2) Acetoacetyl-[acp] <=> (3R)-3-Hydroxybutanoyl-[acyl-carrier protein]. (3R)-3-Hydroxybutanoyl-[acyl-carrier protein] + NADP+ <=> Acetoacetyl-[acp] + NADPH + H+ (R04533, EC 1.1.1.100). Catalysed by 3-oxoacyl-[acyl-carrier protein] reductase: DAI18_00795, DAI18_09455, fabG (DAI18_09750), DAI18_10180.
3) (3R)-3-Hydroxybutanoyl-[acyl-carrier protein] <=> But-2-enoyl-[acyl-carrier protein]. (3R)-3-Hydroxybutanoyl-[acyl-carrier protein] <=> But-2-enoyl-[acyl-carrier protein] + H2O (R04428, EC 4.2.1.59). Catalysed by 3-hydroxyacyl-[acyl-carrier-protein] dehydratase: fabZ (DAI18_00345).
4) But-2-enoyl-[acyl-carrier protein] <=> Butyryl-[acp]. Butyryl-[acp] + NAD+ <=> But-2-enoyl-[acyl-carrier protein] + NADH + H+ (R04429, EC 1.3.1.9). Catalysed by enoyl-[acyl-carrier protein] reductase I: DAI18_02415, DAI18_13845. Alternatively: Butyryl-[acp] + NADP+ <=> But-2-enoyl-[acyl-carrier protein] + NADPH + H+ (R04430, EC 1.3.1.10). Catalysed by enoyl-[acyl-carrier protein] reductase I: DAI18_02415, DAI18_13845.
5) Butyryl-[acp] + Malonyl-[acyl-carrier protein] <=> 3-Oxohexanoyl-[acp]. Butyryl-[acp] + Malonyl-[acyl-carrier protein] <=> 3-Oxohexanoyl-[acp] + CO2 + Acyl-carrier protein (R04952, EC 2.3.1.179, 2.3.1.41). Catalysed by 3-oxoacyl-[acyl-carrier-protein] synthase I: DAI18_09445; 3-oxoacyl-[acyl-carrier-protein] synthase II: DAI18_09460, fabF.
6) 3-Oxohexanoyl-[acp] <=> (3R)-3-Hydroxyhexanoyl-[acyl-carrier protein]. (3R)-3-Hydroxyhexanoyl-[acyl-carrier protein] + NADP+ <=> 3-Oxohexanoyl-[acp] + NADPH + H+ (R04953, EC 1.1.1.100). Catalysed by 3-oxoacyl-[acyl-carrier protein] reductase: DAI18_00795, DAI18_09455, fabG, DAI18_10180.
7) (3R)-3-Hydroxyhexanoyl-[acyl-carrier protein] <=> trans-Hex-2-enoyl-[acp]. (3R)-3-Hydroxyhexanoyl-[acyl-carrier protein] <=> trans-Hex-2-enoyl-[acp] + H2O (R04954, EC 4.2.1.59). Catalysed by 3-hydroxyacyl-[acyl-carrier-protein] dehydratase: fabZ.
8) trans-Hex-2-enoyl-[acp] <=> Hexanoyl-[acp]. Hexanoyl-[acp] + NAD+ <=> trans-Hex-2-enoyl-[acp] + NADH + H+ (R04955, EC 1.3.1.9). Catalysed by enoyl-[acyl-carrier protein] reductase I: DAI18_02415, DAI18_13845. Alternatively: Hexanoyl-[acp] + NADP+ <=> trans-Hex-2-enoyl-[acp] + NADPH + H+ (R04956, EC 1.3.1.10). Catalysed by enoyl-[acyl-carrier protein] reductase I: DAI18_02415, DAI18_13845.
9) Hexanoyl-[acp] + Malonyl-[acyl-carrier protein] <=> 3-Oxooctanoyl-[acp]. Hexanoyl-[acp] + Malonyl-[acyl-carrier protein] <=> 3-Oxooctanoyl-[acp] + CO2 + Acyl-carrier protein (R04957, EC 2.3.1.179, 2.3.1.41). Catalysed by 3-oxoacyl-[acyl-carrier-protein] synthase I: DAI18_09445; 3-oxoacyl-[acyl-carrier-protein] synthase II: DAI18_09460, fabF.
10) 3-Oxooctanoyl-[acp] <=> (3R)-3-Hydroxyoctanoyl-[acyl-carrier protein]. (3R)-3-Hydroxyoctanoyl-[acyl-carrier protein] + NADP+ <=> 3-Oxooctanoyl-[acp] + NADPH + H+ (R04536, EC 1.1.1.100). Catalysed by 3-oxoacyl-[acyl-carrier protein] reductase: DAI18_00795, DAI18_09455, fabG, DAI18_10180.
11) (3R)-3-Hydroxyoctanoyl-[acyl-carrier protein] <=> trans-Oct-2-enoyl-[acp]. (3R)-3-Hydroxyoctanoyl-[acyl-carrier protein] <=> trans-Oct-2-enoyl-[acp] + H2O (R04537, EC 4.2.1.59). Catalysed by 3-hydroxyacyl-[acyl-carrier-protein] dehydratase: fabZ.
12) trans-Oct-2-enoyl-[acp] <=> Octanoyl-[acp]. Octanoyl-[acp] + NAD+ <=> trans-Oct-2-enoyl-[acp] + NADH + H+ (R04958, EC 1.3.1.9). Catalysed by enoyl-[acyl-carrier protein] reductase I: DAI18_02415, DAI18_13845. Alternatively: Octanoyl-[acp] + NADP+ <=> trans-Oct-2-enoyl-[acp] + NADPH + H+ (R04959, EC 1.3.1.10). Catalysed by enoyl-[acyl-carrier protein] reductase I: DAI18_02415, DAI18_13845.
13) Octanoyl-[acp] + Malonyl-[acyl-carrier protein] <=> 3-Oxodecanoyl-[acp]. Octanoyl-[acp] + Malonyl-[acyl-carrier protein] <=> 3-Oxodecanoyl-[acp] + CO2 + Acyl-carrier protein (R04960, EC 2.3.1.179, 2.3.1.41). Catalysed by 3-oxoacyl-[acyl-carrier-protein] synthase I: DAI18_09445; 3-oxoacyl-[acyl-carrier-protein] synthase II: DAI18_09460, fabF.
14) 3-Oxodecanoyl-[acp] <=> (3R)-3-Hydroxydecanoyl-[acyl-carrier protein]. (3R)-3-Hydroxydecanoyl-[acyl-carrier protein] + NADP+ <=> 3-Oxodecanoyl-[acp] + NADPH (R04534, EC 1.1.1.100). Catalysed by 3-oxoacyl-[acyl-carrier protein] reductase: DAI18_00795, DAI18_09455, fabG, DAI18_10180.
15) (3R)-3-Hydroxydecanoyl-[acyl-carrier protein] <=> trans-Dec-2-enoyl-[acp]. (3R)-3-Hydroxydecanoyl-[acyl-carrier protein] <=> trans-Dec-2-enoyl-[acp] + H2O (R04535, EC 4.2.1.59). Catalysed by 3-hydroxyacyl-[acyl-carrier-protein] dehydratase: fabZ.
16) trans-Dec-2-enoyl-[acp] <=> Decanoyl-[acp]. Decanoyl-[acp] + NAD+ <=> trans-Dec-2-enoyl-[acp] + NADH + H+ (R04961, EC 1.3.1.9). Catalysed by enoyl-[acyl-carrier protein] reductase I: DAI18_02415, DAI18_13845. Alternatively: Decanoyl-[acp] + NADP+ <=> trans-Dec-2-enoyl-[acp] + NADPH + H+ (R04962, EC 1.3.1.10). Catalysed by enoyl-[acyl-carrier protein] reductase I: DAI18_02415, DAI18_13845.
17) Decanoyl-[acp] + Malonyl-[acyl-carrier protein] <=> 3-Oxododecanoyl-[acp]. Decanoyl-[acp] + Malonyl-[acyl-carrier protein] <=> 3-Oxododecanoyl-[acp] + CO2 + Acyl-carrier protein (R04963, EC 2.3.1.179, 2.3.1.41). Catalysed by 3-oxoacyl-[acyl-carrier-protein] synthase I: DAI18_09445; 3-oxoacyl-[acyl-carrier-protein] synthase II: DAI18_09460, fabF.
18) 3-Oxododecanoyl-[acp] <=> (3R)-3-Hydroxydodecanoyl-[acyl-carrier protein]. (3R)-3-Hydroxydodecanoyl-[acyl-carrier protein] + NADP+ <=> 3-Oxododecanoyl-[acp] + NADPH + H+ (R04964, EC 1.1.1.100). Catalysed by 3-oxoacyl-[acyl-carrier protein] reductase: DAI18_00795, DAI18_09455, fabG, DAI18_10180.
19) (3R)-3-Hydroxydodecanoyl-[acyl-carrier protein] <=> trans-Dodec-2-enoyl-[acp]. (3R)-3-Hydroxydodecanoyl-[acyl-carrier protein] <=> trans-Dodec-2-enoyl-[acp] + H2O (R04965, EC 4.2.1.59). Catalysed by 3-hydroxyacyl-[acyl-carrier-protein] dehydratase: fabZ.
20) trans-Dodec-2-enoyl-[acp] <=> Dodecanoyl-[acyl-carrier protein]. Dodecanoyl-[acyl-carrier protein] + NAD+ <=> trans-Dodec-2-enoyl-[acp] + NADH + H+ (R04724, EC 1.3.1.9). Catalysed by enoyl-[acyl-carrier protein] reductase I: DAI18_02415, DAI18_13845. Alternatively: Dodecanoyl-[acyl-carrier protein] + NADP+ <=> trans-Dodec-2-enoyl-[acp] + NADPH + H+ (R04725, EC 1.3.1.10). Catalysed by enoyl-[acyl-carrier protein] reductase I: DAI18_02415, DAI18_13845.
21) Dodecanoyl-[acyl-carrier protein] + Malonyl-[acyl-carrier protein] <=> 3-Oxotetradecanoyl-[acp]. Dodecanoyl-[acyl-carrier protein] + Malonyl-[acyl-carrier protein] <=> 3-Oxotetradecanoyl-[acp] + CO2 + Acyl-carrier protein (R04726, EC 2.3.1.179, 2.3.1.41). Catalysed by 3-oxoacyl-[acyl-carrier-protein] synthase I: DAI18_09445; 3-oxoacyl-[acyl-carrier-protein] synthase II: DAI18_09460, fabF.
22) 3-Oxotetradecanoyl-[acp] <=> (3R)-3-Hydroxytetradecanoyl-[acyl-carrier protein]. (3R)-3-Hydroxytetradecanoyl-[acyl-carrier protein] + NADP+ <=> 3-Oxotetradecanoyl-[acp] + NADPH + H+ (R04566, EC 1.1.1.100). Catalysed by 3-oxoacyl-[acyl-carrier protein] reductase: DAI18_00795, DAI18_09455, fabG, DAI18_10180.
23) (3R)-3-Hydroxytetradecanoyl-[acyl-carrier protein] <=> trans-Tetradec-2-enoyl-[acp]. (3R)-3-Hydroxytetradecanoyl-[acyl-carrier protein] <=> trans-Tetradec-2-enoyl-[acp] + H2O (R04568, EC 4.2.1.59). Catalysed by 3-hydroxyacyl-[acyl-carrier-protein] dehydratase: fabZ.
24) trans-Tetradec-2-enoyl-[acp] <=> Tetradecanoyl-[acp]. Tetradecanoyl-[acp] + NAD+ <=> trans-Tetradec-2-enoyl-[acp] + NADH + H+ (R04966, EC 1.3.1.9). Catalysed by enoyl-[acyl-carrier protein] reductase I: DAI18_02415, DAI18_13845. Alternatively: Tetradecanoyl-[acp] + NADP+ <=> trans-Tetradec-2-enoyl-[acp] + NADPH + H+ (R04967, EC 1.3.1.10). Catalysed by enoyl-[acyl-carrier protein] reductase I: DAI18_02415, DAI18_13845.
25) Tetradecanoyl-[acp] + Malonyl-[acyl-carrier protein] <=> 3-Oxohexadecanoyl-[acp]. Tetradecanoyl-[acp] + Malonyl-[acyl-carrier protein] <=> 3-Oxohexadecanoyl-[acp] + CO2 + Acyl-carrier protein (R04968, EC 2.3.1.179, 2.3.1.41). Catalysed by 3-oxoacyl-[acyl-carrier-protein] synthase I: DAI18_09445; 3-oxoacyl-[acyl-carrier-protein] synthase II: DAI18_09460, fabF.
26) 3-Oxohexadecanoyl-[acp] <=> (3R)-3-Hydroxypalmitoyl-[acyl-carrier protein]. (3R)-3-Hydroxypalmitoyl-[acyl-carrier protein] + NADP+ <=> 3-Oxohexadecanoyl-[acp] + NADPH + H+ (R04543, EC 1.1.1.100). Catalysed by 3-oxoacyl-[acyl-carrier protein] reductase: DAI18_00795, DAI18_09455, fabG, DAI18_10180.
27) (3R)-3-Hydroxypalmitoyl-[acyl-carrier protein] <=> trans-Hexadec-2-enoyl-[acp]. (3R)-3-Hydroxypalmitoyl-[acyl-carrier protein] <=> trans-Hexadec-2-enoyl-[acp] + H2O (R04544, EC 4.2.1.59). Catalysed by 3-hydroxyacyl-[acyl-carrier-protein] dehydratase: fabZ.
28) trans-Hexadec-2-enoyl-[acp] <=> Hexadecanoyl-[acp]. Hexadecanoyl-[acp] + NAD+ <=> trans-Hexadec-2-enoyl-[acp] + NADH + H+ (R04969, EC 1.3.1.9). Catalysed by enoyl-[acyl-carrier protein] reductase I: DAI18_02415, DAI18_13845. Alternatively: Hexadecanoyl-[acp] + NADP+ <=> trans-Hexadec-2-enoyl-[acp] + NADPH + H+ (R04970, EC 1.3.1.10). Catalysed by enoyl-[acyl-carrier protein] reductase I: DAI18_02415, DAI18_13845.

## Tetrahydrofolate biosynthesis, GTP => THF (module M00126, complete in this genome)
1) GTP <=> Formamidopyrimidine nucleoside triphosphate. GTP + H2O <=> Formamidopyrimidine nucleoside triphosphate (R00428, EC 3.5.4.16). Catalysed by GTP cyclohydrolase IA: DAI18_16005; GTP cyclohydrolase IB: DAI18_17055.
2) Formamidopyrimidine nucleoside triphosphate <=> 2,5-Diaminopyrimidine nucleoside triphosphate. Formamidopyrimidine nucleoside triphosphate + H2O <=> 2,5-Diaminopyrimidine nucleoside triphosphate + Formate (R05046, EC 3.5.4.16). Catalysed by GTP cyclohydrolase IA: DAI18_16005; GTP cyclohydrolase IB: DAI18_17055.
3) 2,5-Diaminopyrimidine nucleoside triphosphate <=> 2,5-Diamino-6-(5'-triphosphoryl-3',4'-trihydroxy-2'-oxopentyl)-amino-4-oxopyrimidine (R05048, EC 3.5.4.16). Catalysed by GTP cyclohydrolase IA: DAI18_16005; GTP cyclohydrolase IB: DAI18_17055.
4) 2,5-Diamino-6-(5'-triphosphoryl-3',4'-trihydroxy-2'-oxopentyl)-amino-4-oxopyrimidine <=> 7,8-Dihydroneopterin 3'-triphosphate. 7,8-Dihydroneopterin 3'-triphosphate + H2O <=> 2,5-Diamino-6-(5'-triphosphoryl-3',4'-trihydroxy-2'-oxopentyl)-amino-4-oxopyrimidine (R04639, EC 3.5.4.16). Catalysed by GTP cyclohydrolase IA: DAI18_16005; GTP cyclohydrolase IB: DAI18_17055.
5) 7,8-Dihydroneopterin 3'-triphosphate <=> Dihydroneopterin phosphate. 7,8-Dihydroneopterin 3'-triphosphate + H2O <=> Dihydroneopterin phosphate + Diphosphate (R04638, EC 3.6.1.67). Catalysed by dihydroneopterin triphosphate diphosphatase: DAI18_13540.
6) Dihydroneopterin phosphate <=> 7,8-Dihydroneopterin. Reaction R04621. No gene is listed for this step.
7) 7,8-Dihydroneopterin <=> 6-(Hydroxymethyl)-7,8-dihydropterin. 7,8-Dihydroneopterin <=> Glycolaldehyde + 6-(Hydroxymethyl)-7,8-dihydropterin (R03504, EC 4.1.2.25). Catalysed by 7,8-dihydroneopterin aldolase/epimerase/oxygenase: folB (DAI18_09910).
8) 6-(Hydroxymethyl)-7,8-dihydropterin <=> 6-Hydroxymethyl-7,8-dihydropterin diphosphate. ATP + 6-(Hydroxymethyl)-7,8-dihydropterin <=> AMP + 6-Hydroxymethyl-7,8-dihydropterin diphosphate (R03503, EC 2.7.6.3). Catalysed by 2-amino-4-hydroxy-6-hydroxymethyldihydropteridine diphosphokinase: folK (DAI18_00460).
9) From the product of step 7: 6-(Hydroxymethyl)-7,8-dihydropterin <=> Dihydropteroate. 6-(Hydroxymethyl)-7,8-dihydropterin + 4-Aminobenzoate <=> Dihydropteroate + H2O (R03066, EC 2.5.1.15). Catalysed by dihydropteroate synthase: folP (DAI18_04625).
10) From the product of step 8: 6-Hydroxymethyl-7,8-dihydropterin diphosphate <=> Dihydropteroate. 6-Hydroxymethyl-7,8-dihydropterin diphosphate + 4-Aminobenzoate <=> Diphosphate + Dihydropteroate (R03067, EC 2.5.1.15). Catalysed by dihydropteroate synthase: folP.
11) Dihydropteroate <=> Dihydrofolate. ATP + Dihydropteroate + L-Glutamate <=> ADP + Orthophosphate + Dihydrofolate (R02237, EC 6.3.2.12, 6.3.2.17). Catalysed by dihydrofolate synthase / folylpolyglutamate synthase: DAI18_15055.
12) Dihydrofolate <=> Tetrahydrofolate. Tetrahydrofolate + NAD+ <=> Dihydrofolate + NADH + H+ (R00936, EC 1.5.1.3). Catalysed by dihydrofolate reductase: DAI18_18865. Alternatively: Tetrahydrofolate + NADP+ <=> Dihydrofolate + NADPH + H+ (R00939, EC 1.5.1.3). Catalysed by dihydrofolate reductase: DAI18_18865.

## De novo purine biosynthesis, PRPP + glutamine => IMP (module M00048, complete in this genome)
1) 5-Phospho-alpha-D-ribose 1-diphosphate + L-Glutamine <=> 5-Phosphoribosylamine. 5-Phosphoribosylamine + Diphosphate + L-Glutamate <=> L-Glutamine + 5-Phospho-alpha-D-ribose 1-diphosphate + H2O (R01072, EC 2.4.2.14). Catalysed by amidophosphoribosyltransferase: DAI18_15070.
2) 5-Phosphoribosylamine <=> 5'-Phosphoribosylglycinamide. ATP + 5-Phosphoribosylamine + Glycine <=> ADP + Orthophosphate + 5'-Phosphoribosylglycinamide (R04144, EC 6.3.4.13). Catalysed by phosphoribosylamine---glycine ligase: DAI18_07395.
3) 5'-Phosphoribosylglycinamide <=> 5'-Phosphoribosyl-N-formylglycinamide. 10-Formyltetrahydrofolate + 5'-Phosphoribosylglycinamide <=> Tetrahydrofolate + 5'-Phosphoribosyl-N-formylglycinamide (R04325, EC 2.1.2.2). Catalysed by phosphoribosylglycinamide formyltransferase 1: DAI18_09620. Alternatively: Formate + ATP + 5'-Phosphoribosylglycinamide <=> ADP + Orthophosphate + 5'-Phosphoribosyl-N-formylglycinamide (R06974, EC 6.3.1.21). Catalysed by phosphoribosylglycinamide formyltransferase 2: DAI18_09925.
4) 5'-Phosphoribosyl-N-formylglycinamide <=> 2-(Formamido)-N1-(5'-phosphoribosyl)acetamidine. ATP + 5'-Phosphoribosyl-N-formylglycinamide + L-Glutamine + H2O <=> ADP + Orthophosphate + 2-(Formamido)-N1-(5'-phosphoribosyl)acetamidine + L-Glutamate (R04463, EC 6.3.5.3). Catalysed by phosphoribosylformylglycinamidine synthase: DAI18_12845.
5) 2-(Formamido)-N1-(5'-phosphoribosyl)acetamidine <=> Aminoimidazole ribotide. ATP + 2-(Formamido)-N1-(5'-phosphoribosyl)acetamidine <=> ADP + Orthophosphate + Aminoimidazole ribotide (R04208, EC 6.3.3.1). Catalysed by phosphoribosylformylglycinamidine cyclo-ligase: DAI18_09625.
6) Aminoimidazole ribotide <=> 5-Carboxyamino-1-(5-phospho-D-ribosyl)imidazole. ATP + Aminoimidazole ribotide + HCO3- <=> ADP + Orthophosphate + 5-Carboxyamino-1-(5-phospho-D-ribosyl)imidazole (R07404, EC 6.3.4.18). Catalysed by 5-(carboxyamino)imidazole ribonucleotide synthase: DAI18_05360.
7) 5-Carboxyamino-1-(5-phospho-D-ribosyl)imidazole <=> 1-(5-Phospho-D-ribosyl)-5-amino-4-imidazolecarboxylate (R07405, EC 5.4.99.18). Catalysed by 5-(carboxyamino)imidazole ribonucleotide mutase: purE (DAI18_05355).
8) 1-(5-Phospho-D-ribosyl)-5-amino-4-imidazolecarboxylate <=> 1-(5'-Phosphoribosyl)-5-amino-4-(N-succinocarboxamide)-imidazole. ATP + 1-(5-Phospho-D-ribosyl)-5-amino-4-imidazolecarboxylate + L-Aspartate <=> ADP + Orthophosphate + 1-(5'-Phosphoribosyl)-5-amino-4-(N-succinocarboxamide)-imidazole (R04591, EC 6.3.2.6). Catalysed by phosphoribosylaminoimidazole-succinocarboxamide synthase: DAI18_05370.
9) 1-(5'-Phosphoribosyl)-5-amino-4-(N-succinocarboxamide)-imidazole <=> 1-(5'-Phosphoribosyl)-5-amino-4-imidazolecarboxamide. 1-(5'-Phosphoribosyl)-5-amino-4-(N-succinocarboxamide)-imidazole <=> Fumarate + 1-(5'-Phosphoribosyl)-5-amino-4-imidazolecarboxamide (R04559, EC 4.3.2.2). Catalysed by adenylosuccinate lyase: DAI18_02470.
10) 1-(5'-Phosphoribosyl)-5-amino-4-imidazolecarboxamide <=> 1-(5'-Phosphoribosyl)-5-formamido-4-imidazolecarboxamide. 10-Formyltetrahydrofolate + 1-(5'-Phosphoribosyl)-5-amino-4-imidazolecarboxamide <=> Tetrahydrofolate + 1-(5'-Phosphoribosyl)-5-formamido-4-imidazolecarboxamide (R04560, EC 2.1.2.3). Catalysed by phosphoribosylaminoimidazolecarboxamide formyltransferase / IMP cyclohydrolase: purH (DAI18_07405).
11) 1-(5'-Phosphoribosyl)-5-formamido-4-imidazolecarboxamide <=> IMP. IMP + H2O <=> 1-(5'-Phosphoribosyl)-5-formamido-4-imidazolecarboxamide (R01127, EC 3.5.4.10). Catalysed by phosphoribosylaminoimidazolecarboxamide formyltransferase / IMP cyclohydrolase: purH.

## Pentose phosphate pathway (Pentose phosphate cycle) (module M00004, complete in this genome)
1) beta-D-Glucose 6-phosphate <=> D-Glucono-1,5-lactone 6-phosphate. beta-D-Glucose 6-phosphate + NADP+ <=> D-Glucono-1,5-lactone 6-phosphate + NADPH + H+ (R02736, EC 1.1.1.363, 1.1.1.49). Catalysed by glucose-6-phosphate 1-dehydrogenase: zwf (DAI18_13955). Alternatively: beta-D-Glucose 6-phosphate + NAD+ <=> D-Glucono-1,5-lactone 6-phosphate + NADH + H+ (R10907, EC 1.1.1.363). Catalysed by glucose-6-phosphate 1-dehydrogenase: zwf.
2) D-Glucono-1,5-lactone 6-phosphate <=> 6-Phospho-D-gluconate. D-Glucono-1,5-lactone 6-phosphate + H2O <=> 6-Phospho-D-gluconate (R02035, EC 3.1.1.31). Catalysed by 6-phosphogluconolactonase: pgl (DAI18_13970).
3) 6-Phospho-D-gluconate <=> D-Ribulose 5-phosphate. 6-Phospho-D-gluconate + NADP+ <=> D-Ribulose 5-phosphate + CO2 + NADPH + H+ (R01528, EC 1.1.1.44). Catalysed by 6-phosphogluconate dehydrogenase: gnd (DAI18_13950). Alternatively: 6-Phospho-D-gluconate + NAD+ <=> D-Ribulose 5-phosphate + CO2 + NADH + H+ (R10221, EC 1.1.1.343). Catalysed by 6-phosphogluconate dehydrogenase: gnd.
4) D-Ribulose 5-phosphate <=> D-Xylulose 5-phosphate (R01529, EC 5.1.3.1). Catalysed by ribulose-phosphate 3-epimerase: DAI18_13120.
5) From the product of step 3: D-Ribulose 5-phosphate <=> D-Ribose 5-phosphate. D-Ribose 5-phosphate <=> D-Ribulose 5-phosphate (R01056, EC 5.3.1.6). Catalysed by ribose 5-phosphate isomerase A: DAI18_10680.
6) D-Ribose 5-phosphate + D-Xylulose 5-phosphate <=> Sedoheptulose 7-phosphate + D-Glyceraldehyde 3-phosphate. Sedoheptulose 7-phosphate + D-Glyceraldehyde 3-phosphate <=> D-Ribose 5-phosphate + D-Xylulose 5-phosphate (R01641, EC 2.2.1.1). Catalysed by transketolase: DAI18_03305, DAI18_03310, tkt (DAI18_06345).
7) Sedoheptulose 7-phosphate + D-Glyceraldehyde 3-phosphate <=> D-Erythrose 4-phosphate + D-Fructose 6-phosphate (R08575, EC 2.2.1.2). Catalysed by transaldolase: tal (DAI18_07715).
8) D-Erythrose 4-phosphate + D-Xylulose 5-phosphate <=> D-Fructose 6-phosphate + D-Glyceraldehyde 3-phosphate. D-Fructose 6-phosphate + D-Glyceraldehyde 3-phosphate <=> D-Erythrose 4-phosphate + D-Xylulose 5-phosphate (R01067, EC 2.2.1.1). Catalysed by transketolase: DAI18_03305, DAI18_03310, tkt.
9) D-Fructose 6-phosphate <=> alpha-D-Glucose 6-phosphate. alpha-D-Glucose 6-phosphate <=> D-Fructose 6-phosphate (R13199, EC 5.3.1.9). Catalysed by glucose-6-phosphate isomerase: DAI18_13105.
10) alpha-D-Glucose 6-phosphate <=> beta-D-Glucose 6-phosphate (R02739, EC 5.3.1.9). Catalysed by glucose-6-phosphate isomerase: DAI18_13105.

## Valine/isoleucine biosynthesis, pyruvate => valine / 2-oxobutanoate => isoleucine (module M00019, complete in this genome)
1) Pyruvate <=> (S)-2-Acetolactate. (S)-2-Acetolactate + CO2 <=> 2 Pyruvate (R00226, EC 2.2.1.6). Catalysed by acetolactate synthase I/II/III large subunit: ilvB (DAI18_07610); acetolactate synthase I/III small subunit: DAI18_07605.
2) (S)-2-Acetolactate <=> 3-Hydroxy-3-methyl-2-oxobutanoic acid (R05071, EC 1.1.1.86). Catalysed by ketol-acid reductoisomerase: DAI18_07600.
3) 3-Hydroxy-3-methyl-2-oxobutanoic acid => (R)-2,3-Dihydroxy-3-methylbutanoate. (R)-2,3-Dihydroxy-3-methylbutanoate + NADP+ <=> 3-Hydroxy-3-methyl-2-oxobutanoic acid + NADPH + H+ (R04440, EC 1.1.1.86). Catalysed by ketol-acid reductoisomerase: DAI18_07600.
* Alternative to steps 2-3: (S)-2-Acetolactate => (R)-2,3-Dihydroxy-3-methylbutanoate. (R)-2,3-Dihydroxy-3-methylbutanoate + NADP+ <=> (S)-2-Acetolactate + NADPH + H+ (R04439, EC 1.1.1.86). Catalysed by ketol-acid reductoisomerase: DAI18_07600.
4) (R)-2,3-Dihydroxy-3-methylbutanoate <=> 3-Methyl-2-oxobutanoic acid. (R)-2,3-Dihydroxy-3-methylbutanoate <=> 3-Methyl-2-oxobutanoic acid + H2O (R04441, EC 4.2.1.9). Catalysed by dihydroxy-acid dehydratase: DAI18_12815.
5) 3-Methyl-2-oxobutanoic acid <=> L-Valine. L-Valine + 2-Oxoglutarate <=> 3-Methyl-2-oxobutanoic acid + L-Glutamate (R01214, EC 2.6.1.42). Catalysed by branched-chain amino acid aminotransferase: DAI18_09050, DAI18_13185.
6) New starting compound: 2-Oxobutanoate <=> (S)-2-Aceto-2-hydroxybutanoate. Pyruvate + 2-Oxobutanoate <=> (S)-2-Aceto-2-hydroxybutanoate + CO2 (R08648, EC 2.2.1.6). Catalysed by acetolactate synthase I/II/III large subunit: ilvB; acetolactate synthase I/III small subunit: DAI18_07605.
7) (S)-2-Aceto-2-hydroxybutanoate <=> (R)-3-Hydroxy-3-methyl-2-oxopentanoate (R05069, EC 1.1.1.86). Catalysed by ketol-acid reductoisomerase: DAI18_07600.
8) (R)-3-Hydroxy-3-methyl-2-oxopentanoate => (R)-2,3-Dihydroxy-3-methylpentanoate. (R)-2,3-Dihydroxy-3-methylpentanoate + NADP+ <=> (R)-3-Hydroxy-3-methyl-2-oxopentanoate + NADPH + H+ (R05068, EC 1.1.1.86). Catalysed by ketol-acid reductoisomerase: DAI18_07600.
9) (R)-2,3-Dihydroxy-3-methylpentanoate <=> (S)-3-Methyl-2-oxopentanoic acid. (R)-2,3-Dihydroxy-3-methylpentanoate <=> (S)-3-Methyl-2-oxopentanoic acid + H2O (R05070, EC 4.2.1.9). Catalysed by dihydroxy-acid dehydratase: DAI18_12815.
10) (S)-3-Methyl-2-oxopentanoic acid <=> L-Isoleucine. L-Isoleucine + 2-Oxoglutarate <=> (S)-3-Methyl-2-oxopentanoic acid + L-Glutamate (R02199, EC 2.6.1.42). Catalysed by branched-chain amino acid aminotransferase: DAI18_09050, DAI18_13185.

## Lysine biosynthesis, succinyl-DAP pathway, aspartate => lysine (module M00016, complete in this genome)
1) L-Aspartate <=> 4-Phospho-L-aspartate. ATP + L-Aspartate <=> ADP + 4-Phospho-L-aspartate (R00480, EC 2.7.2.4). Catalysed by aspartate kinase: DAI18_11920.
2) 4-Phospho-L-aspartate <=> L-Aspartate 4-semialdehyde. L-Aspartate 4-semialdehyde + Orthophosphate + NADP+ <=> 4-Phospho-L-aspartate + NADPH + H+ (R02291, EC 1.2.1.11). Catalysed by aspartate-semialdehyde dehydrogenase: asd (DAI18_13595).
3) L-Aspartate 4-semialdehyde <=> (2S,4S)-4-Hydroxy-2,3,4,5-tetrahydrodipicolinate. L-Aspartate 4-semialdehyde + Pyruvate <=> (2S,4S)-4-Hydroxy-2,3,4,5-tetrahydrodipicolinate + H2O (R10147, EC 4.3.3.7). Catalysed by 4-hydroxy-tetrahydrodipicolinate synthase: DAI18_10170.
4) (2S,4S)-4-Hydroxy-2,3,4,5-tetrahydrodipicolinate <=> 2,3,4,5-Tetrahydrodipicolinate. 2,3,4,5-Tetrahydrodipicolinate + NAD+ + H2O <=> (2S,4S)-4-Hydroxy-2,3,4,5-tetrahydrodipicolinate + NADH + H+ (R04198, EC 1.17.1.8). Catalysed by 4-hydroxy-tetrahydrodipicolinate reductase: DAI18_17115. Alternatively: 2,3,4,5-Tetrahydrodipicolinate + NADP+ + H2O <=> (2S,4S)-4-Hydroxy-2,3,4,5-tetrahydrodipicolinate + NADPH + H+ (R04199, EC 1.17.1.8). Catalysed by 4-hydroxy-tetrahydrodipicolinate reductase: DAI18_17115.
5) 2,3,4,5-Tetrahydrodipicolinate <=> N-Succinyl-2-L-amino-6-oxoheptanedioate. Succinyl-CoA + 2,3,4,5-Tetrahydrodipicolinate + H2O <=> CoA + N-Succinyl-2-L-amino-6-oxoheptanedioate (R04365, EC 2.3.1.117). Catalysed by 2,3,4,5-tetrahydropyridine-2,6-dicarboxylate N-succinyltransferase: dapD (DAI18_03145).
6) N-Succinyl-2-L-amino-6-oxoheptanedioate <=> N-Succinyl-LL-2,6-diaminoheptanedioate. N-Succinyl-LL-2,6-diaminoheptanedioate + 2-Oxoglutarate <=> N-Succinyl-2-L-amino-6-oxoheptanedioate + L-Glutamate (R04475, EC 2.6.1.17). Catalysed by acetylornithine/N-succinyldiaminopimelate aminotransferase: DAI18_17460; N-succinyldiaminopimelate aminotransferase: DAI18_03140.
7) N-Succinyl-LL-2,6-diaminoheptanedioate <=> LL-2,6-Diaminoheptanedioate. N-Succinyl-LL-2,6-diaminoheptanedioate + H2O <=> Succinate + LL-2,6-Diaminoheptanedioate (R02734, EC 3.5.1.18). Catalysed by succinyl-diaminopimelate desuccinylase: DAI18_01180.
8) LL-2,6-Diaminoheptanedioate <=> meso-2,6-Diaminoheptanedioate (R02735, EC 5.1.1.7). Catalysed by diaminopimelate epimerase: DAI18_15865.
9) meso-2,6-Diaminoheptanedioate <=> L-Lysine. meso-2,6-Diaminoheptanedioate <=> L-Lysine + CO2 (R00451, EC 4.1.1.20). Catalysed by diaminopimelate decarboxylase: lysA (DAI18_06465).

## Cobalamin biosynthesis, cobyrinate a,c-diamide => cobalamin (module M00122, complete in this genome)
1) Cob(II)yrinate a,c diamide <=> Adenosyl cobyrinate a,c diamide. 2 ATP + 2 Cob(II)yrinate a,c diamide + [Reduced NADPH---hemoprotein reductase] <=> 2 Triphosphate + 2 Adenosyl cobyrinate a,c diamide + [Oxidized NADPH---hemoprotein reductase] (R12184, EC 2.5.1.17). Catalysed by cob(I)alamin adenosyltransferase: DAI18_14240; cob(I)alamin adenosyltransferase: cobO (DAI18_05820).
2) Adenosyl cobyrinate a,c diamide <=> Adenosyl cobyrinate hexaamide. Adenosyl cobyrinate a,c diamide + 4 L-Glutamine + 4 ATP + 4 H2O <=> Adenosyl cobyrinate hexaamide + 4 L-Glutamate + 4 Orthophosphate + 4 ADP (R05225, EC 6.3.5.10). Catalysed by adenosylcobyric acid synthase: DAI18_05880.
3) Adenosyl cobyrinate hexaamide <=> Adenosyl cobinamide. ATP + Adenosyl cobyrinate hexaamide + (R)-1-Aminopropan-2-ol <=> ADP + Orthophosphate + Adenosyl cobinamide (R07302, EC 6.3.1.10). Catalysed by cobalamin biosynthesis protein CobC: DAI18_07295; adenosylcobinamide-phosphate synthase: DAI18_02615, DAI18_07300.
4) Adenosyl cobinamide <=> Adenosyl cobinamide phosphate. Adenosyl cobinamide + ATP <=> Adenosyl cobinamide phosphate + ADP (R05221, EC 2.7.1.156). Catalysed by adenosylcobinamide kinase / adenosylcobinamide-phosphate guanylyltransferase: DAI18_07320. Alternatively: Adenosyl cobinamide + GTP <=> Adenosyl cobinamide phosphate + GDP (R06558, EC 2.7.1.156). Catalysed by adenosylcobinamide kinase / adenosylcobinamide-phosphate guanylyltransferase: DAI18_07320.
* Alternative to steps 3-4: Adenosyl cobyrinate hexaamide <=> Adenosyl cobinamide phosphate. Adenosyl cobyrinate hexaamide + D-1-Aminopropan-2-ol O-phosphate + ATP <=> Adenosyl cobinamide phosphate + ADP + Orthophosphate (R06529, EC 6.3.1.10). Catalysed by cobalamin biosynthesis protein CobC: DAI18_07295; adenosylcobinamide-phosphate synthase: DAI18_02615, DAI18_07300.
5) Adenosyl cobinamide phosphate <=> Adenosine-GDP-cobinamide. Adenosyl cobinamide phosphate + GTP <=> Adenosine-GDP-cobinamide + Diphosphate (R05222, EC 2.7.7.62). Catalysed by adenosylcobinamide kinase / adenosylcobinamide-phosphate guanylyltransferase: DAI18_07320.
6) New starting compound: Dimethylbenzimidazole <=> N1-(5-Phospho-alpha-D-ribosyl)-5,6-dimethylbenzimidazole. Nicotinate D-ribonucleotide + Dimethylbenzimidazole <=> Nicotinate + N1-(5-Phospho-alpha-D-ribosyl)-5,6-dimethylbenzimidazole + H+ (R04148, EC 2.4.2.21). Catalysed by nicotinate-nucleotide--dimethylbenzimidazole phosphoribosyltransferase: cobT (DAI18_07310).
7) N1-(5-Phospho-alpha-D-ribosyl)-5,6-dimethylbenzimidazole <=> alpha-Ribazole. N1-(5-Phospho-alpha-D-ribosyl)-5,6-dimethylbenzimidazole + H2O <=> alpha-Ribazole + Orthophosphate (R04594, EC 3.1.3.73). Catalysed by alpha-ribazole phosphatase: DAI18_07305.
8) Adenosine-GDP-cobinamide + alpha-Ribazole <=> Cobamide coenzyme. Cobamide coenzyme + GMP <=> Adenosine-GDP-cobinamide + alpha-Ribazole (R05223, EC 2.7.8.26). Catalysed by adenosylcobinamide-GDP ribazoletransferase: DAI18_07290.

## Pimeloyl-ACP biosynthesis, BioC-BioH pathway, malonyl-ACP => pimeloyl-ACP (module M00572, complete in this genome)
1) Malonyl-[acyl-carrier protein] <=> Malonyl-[acp] methyl ester. S-Adenosyl-L-methionine + Malonyl-[acyl-carrier protein] <=> S-Adenosyl-L-homocysteine + Malonyl-[acp] methyl ester (R09543, EC 2.1.1.197). Catalysed by malonyl-CoA O-methyltransferase: bioC (DAI18_06205).
2) Malonyl-[acp] methyl ester <=> 3-Ketoglutaryl-[acp] methyl ester. Malonyl-[acp] methyl ester + Malonyl-[acyl-carrier protein] <=> 3-Ketoglutaryl-[acp] methyl ester + CO2 + Acyl-carrier protein (R10115, EC 2.3.1.179, 2.3.1.41). Catalysed by 3-oxoacyl-[acyl-carrier-protein] synthase I: DAI18_09445; 3-oxoacyl-[acyl-carrier-protein] synthase II: DAI18_09460, fabF.
3) 3-Ketoglutaryl-[acp] methyl ester <=> 3-Hydroxyglutaryl-[acp] methyl ester. 3-Ketoglutaryl-[acp] methyl ester + NADPH + H+ <=> 3-Hydroxyglutaryl-[acp] methyl ester + NADP+ (R10116, EC 1.1.1.100). Catalysed by 3-oxoacyl-[acyl-carrier protein] reductase: DAI18_00795, DAI18_09455, fabG, DAI18_10180.
4) 3-Hydroxyglutaryl-[acp] methyl ester <=> Enoylglutaryl-[acp] methyl ester. 3-Hydroxyglutaryl-[acp] methyl ester <=> Enoylglutaryl-[acp] methyl ester + H2O (R10117, EC 4.2.1.59). Catalysed by 3-hydroxyacyl-[acyl-carrier-protein] dehydratase: fabZ.
5) Enoylglutaryl-[acp] methyl ester <=> Glutaryl-[acp] methyl ester. Enoylglutaryl-[acp] methyl ester + NADPH + H+ <=> Glutaryl-[acp] methyl ester + NADP+ (R10118, EC 1.3.1.10). Catalysed by enoyl-[acyl-carrier protein] reductase I: DAI18_02415, DAI18_13845.
6) Glutaryl-[acp] methyl ester <=> 3-Ketopimeloyl-[acp] methyl ester. Glutaryl-[acp] methyl ester + Malonyl-[acyl-carrier protein] <=> 3-Ketopimeloyl-[acp] methyl ester + CO2 + Acyl-carrier protein (R10119, EC 2.3.1.179, 2.3.1.41). Catalysed by 3-oxoacyl-[acyl-carrier-protein] synthase I: DAI18_09445; 3-oxoacyl-[acyl-carrier-protein] synthase II: DAI18_09460, fabF.
7) 3-Ketopimeloyl-[acp] methyl ester <=> 3-Hydroxypimeloyl-[acp] methyl ester. 3-Ketopimeloyl-[acp] methyl ester + NADPH + H+ <=> 3-Hydroxypimeloyl-[acp] methyl ester + NADP+ (R10120, EC 1.1.1.100). Catalysed by 3-oxoacyl-[acyl-carrier protein] reductase: DAI18_00795, DAI18_09455, fabG, DAI18_10180.
8) 3-Hydroxypimeloyl-[acp] methyl ester <=> Enoylpimeloyl-[acp] methyl ester. 3-Hydroxypimeloyl-[acp] methyl ester <=> Enoylpimeloyl-[acp] methyl ester + H2O (R10121, EC 4.2.1.59). Catalysed by 3-hydroxyacyl-[acyl-carrier-protein] dehydratase: fabZ.
9) Enoylpimeloyl-[acp] methyl ester <=> Pimeloyl-[acyl-carrier protein] methyl ester. Enoylpimeloyl-[acp] methyl ester + NADPH + H+ <=> Pimeloyl-[acyl-carrier protein] methyl ester + NADP+ (R10122, EC 1.3.1.10). Catalysed by enoyl-[acyl-carrier protein] reductase I: DAI18_02415, DAI18_13845.
10) Pimeloyl-[acyl-carrier protein] methyl ester <=> Pimeloyl-[acyl-carrier protein]. Pimeloyl-[acyl-carrier protein] methyl ester + H2O <=> Pimeloyl-[acyl-carrier protein] + Methanol (R09725, EC 3.1.1.85). Catalysed by pimeloyl-[acyl-carrier protein] methyl ester esterase: bioH (DAI18_06210).

## Histidine biosynthesis, PRPP => histidine (module M00026, complete in this genome)
1) 5-Phospho-alpha-D-ribose 1-diphosphate <=> 1-(5-Phospho-D-ribosyl)-ATP. 1-(5-Phospho-D-ribosyl)-ATP + Diphosphate <=> ATP + 5-Phospho-alpha-D-ribose 1-diphosphate (R01071, EC 2.4.2.17). Catalysed by ATP phosphoribosyltransferase: DAI18_07790; ATP phosphoribosyltransferase regulatory subunit: DAI18_02310.
2) 1-(5-Phospho-D-ribosyl)-ATP <=> Phosphoribosyl-AMP. 1-(5-Phospho-D-ribosyl)-ATP + H2O <=> Phosphoribosyl-AMP + Diphosphate (R04035, EC 3.6.1.31). Catalysed by phosphoribosyl-ATP pyrophosphohydrolase: DAI18_07840.
3) Phosphoribosyl-AMP <=> 5-(5-Phospho-D-ribosylaminoformimino)-1-(5-phosphoribosyl)-imidazole-4-carboxamide. Phosphoribosyl-AMP + H2O <=> 5-(5-Phospho-D-ribosylaminoformimino)-1-(5-phosphoribosyl)-imidazole-4-carboxamide (R04037, EC 3.5.4.19). Catalysed by phosphoribosyl-AMP cyclohydrolase: DAI18_07835.
4) 5-(5-Phospho-D-ribosylaminoformimino)-1-(5-phosphoribosyl)-imidazole-4-carboxamide <=> N-(5'-Phospho-D-1'-ribulosylformimino)-5-amino-1-(5''-phospho-D-ribosyl)-4-imidazolecarboxamide (R04640, EC 5.3.1.16). Catalysed by phosphoribosylformimino-5-aminoimidazole carboxamide ribotide isomerase: DAI18_07825.
